Cecum.out.p_ctg.gfa.seq.fa.len.linear.fa.bin.762 (ParkinsonLab/ChickenGIT_modeling): pyruvate fermentation to butanol I
Organism: an organism or community that the file does not name
6 reactions and 2 genes.

1. Ethanol:NADP+ oxidoreductase (rxn00536_c0), EC 1.1.1.2
   NADP + Ethanol ⇌ H+ + Acetaldehyde + NADPH  (cytosol)
   Genes: sequence_1_813245_814333

2. Glycerol:NADP+ oxidoreductase (rxn00765_c0), EC 1.1.1.21, 1.1.1.139
   NADP + Glycerol ⇌ H+ + NADPH + D-Glyceraldehyde  (cytosol)
   Genes: sequence_1_813245_814333

3. butanal:NAD+ oxidoreductase (CoA-acylating) (rxn00869_c0), EC 1.2.1.57
   CoA + NAD + Butanal ⇌ H+ + NADH + Butyryl-CoA  (cytosol)
   Genes: sequence_1_340822_343404

4. butanal:NADP+ oxidoreductase (CoA-acylating) (rxn00870_c0), EC 1.2.1.57
   CoA + NADP + Butanal ⇌ H+ + NADPH + Butyryl-CoA  (cytosol)
   Genes: sequence_1_340822_343404

5. indole-3-ethanol:NADP+ oxidoreductase (rxn01939_c0), EC 1.1.1.2
   NADP + Tryptophol ⇌ H+ + NADPH + Indoleacetaldehyde  (cytosol)
   Genes: sequence_1_813245_814333

6. 6-Hydroxyhexanoate:NADP+ oxidoreductase (rxn03546_c0), EC 1.1.1.2
   NADP + 6-Hydroxyhexanoate ⇌ H+ + NADPH + 6-Oxohexanoate  (cytosol)
   Genes: sequence_1_813245_814333